Styrene degradation - Streptococcus thermophilus ASCC 1275
KEGG pathway sthe00643
Organism: Streptococcus thermophilus ASCC 1275 (Prokaryotes > Bacteria > Bacilli > Streptococcus)
The steps and any description are KEGG's general ones. This genome's genes are matched to them by orthology.
Only part of this genome's gene assignments is listed here.
Class: Metabolism > Xenobiotics biodegradation and metabolism

## Reactions
3-Vinylcatechol => 2-Hydroxy-6-oxoocta-2,4,7-trienoate. 3-Vinylcatechol + Oxygen <=> 2-Hydroxy-6-oxoocta-2,4,7-trienoate (R05404, EC 1.13.11.2). Catalysed by catechol 2,3-dioxygenase: T303_07650.
